Arginine and proline metabolism in an organism or community that the file does not name
Subsystem of AA6 (Toepfer-Lab/C7-maize-syncom), a genome-scale metabolic model of an organism or community that the file does not name. It holds 40 reactions and 45 genes.
The model file names no subsystems; reactions are grouped by the subsystem or pathway that their identifiers have in BiGG, VMH, KEGG or MetaCyc, so a group may be only a fragment of its pathway.

1. Aminobutyraldehyde dehydrogenase, EC 1.2.1.-, 1.2.1.19, 1.2.1.3
   4-Aminobutanal + H2O + Nicotinamide adenine dinucleotide → 4-Aminobutanoate + 2 H+ + Nicotinamide adenine dinucleotide - reduced  (cytosol)
   Genes: WP_079214219.1 or WP_079215038.1 or WP_079215377.1 or WP_079218783.1
   Rhea 19105, 19106; KEGG R02549; MetaNetX MNXR95191

2. 4-aminobutyrate transaminase, EC 2.6.1.19
   4-Aminobutanoate + 2-Oxoglutarate → L-Glutamate + Succinic semialdehyde  (cytosol)
   Genes: WP_079216320.1
   Rhea 23352, 23353; KEGG R01648; MetaNetX MNXR95186

3. N-acetylglutamate synthase, EC 2.3.1.1
   Acetyl-CoA + L-Glutamate → N-Acetyl-L-glutamate + Coenzyme A + H+  (cytosol)
   Genes: WP_079217100.1 or WP_079219356.1
   Rhea 24292, 24293; KEGG R00259; MetaNetX MNXR95259

4. Acetylglutamate kinase, EC 2.7.2.8
   N-Acetyl-L-glutamate + ATP → N-Acetyl-L-glutamyl 5-phosphate + ADP  (cytosol)
   Genes: WP_079217951.1
   Rhea 14629, 14630; KEGG R02649; MetaNetX MNXR95256

5. N-acetyl-g-glutamyl-phosphate reductase, EC 1.2.1.38
   N-Acetyl-L-glutamate 5-semialdehyde + Nicotinamide adenine dinucleotide phosphate + Phosphate ⇌ N-Acetyl-L-glutamyl 5-phosphate + H+ + Nicotinamide adenine dinucleotide phosphate - reduced  (cytosol)
   Genes: WP_079214578.1 or WP_079218295.1
   Rhea 21588, 21589; KEGG R03443; MetaNetX MNXR95530

6. Acetylornithine transaminase, EC 2.6.1.11
   N2-Acetyl-L-ornithine + 2-Oxoglutarate ⇌ N-Acetyl-L-glutamate 5-semialdehyde + L-Glutamate  (cytosol)
   Genes: WP_079215755.1 or WP_079216320.1
   Rhea 18049, 18050; KEGG R02283; MetaNetX MNXR95388

7. N-acetylornithine deacetylase
   N-Acetyl-L-glutamate 5-semialdehyde + H2O → Acetate + L-Glutamate 5-semialdehyde  (cytosol)
   Genes: WP_079214215.1
   Rhea 30503, 30504; MetaNetX MNXR101860

8. L-glutamate 5-semialdehyde dehydratase (spontaneous)
   L-Glutamate 5-semialdehyde → 1-Pyrroline-5-carboxylate + H2O + H+  (cytosol)
   Genes: none (spontaneous)
   Rhea 28234, 28235; KEGG R03314; MetaNetX MNXR99897

9. 1-pyrroline-5-carboxylate dehydrogenase, EC 1.2.1.88, 1.5.1.12
   1-Pyrroline-5-carboxylate + 2 H2O + Nicotinamide adenine dinucleotide → L-Glutamate + H+ + Nicotinamide adenine dinucleotide - reduced  (cytosol)
   Genes: WP_079216344.1 or WP_079217225.1
   Rhea 16417, 16418; KEGG R00707; MetaNetX MNXR102301

10. Glutamate 5-kinase, EC 2.7.2.11
   ATP + L-Glutamate → ADP + L-Glutamate 5-phosphate  (cytosol)
   Genes: WP_079217073.1
   Rhea 14877, 14878; KEGG R00239; MetaNetX MNXR100277

11. Glutamate-5-semialdehyde dehydrogenase, EC 1.2.1.41
   L-Glutamate 5-phosphate + H+ + Nicotinamide adenine dinucleotide phosphate - reduced → L-Glutamate 5-semialdehyde + Nicotinamide adenine dinucleotide phosphate + Phosphate  (cytosol)
   Genes: WP_079216837.1
   Rhea 19541, 19542; KEGG R03313; MetaNetX MNXR99896

12. Ornithine transaminase, EC 2.6.1.13
   2-Oxoglutarate + Ornithine ⇌ L-Glutamate 5-semialdehyde + L-Glutamate  (cytosol)
   Genes: WP_079215755.1 or WP_079217906.1
   Rhea 25160, 25161; KEGG R00667; MetaNetX MNXR102220

13. 2-keto-4-methylthiobutyrate transamination, EC 2.6.1.5, 2.6.1.57
   2-keto-4-methylthiobutyrate + L-Glutamate → 2-Oxoglutarate + L-Methionine  (cytosol)
   Genes: WP_079215616.1 or WP_079215881.1
   Rhea 25796, 25797; KEGG R07396; MetaNetX MNXR95923

14. L erythro 4 Hydroxyglutamate2 oxoglutarate aminotransferase, EC 2.6.1.23
   2-Oxoglutarate + L erythro 4 Hydroxyglutamate → 4 Hydroxy 2 oxoglutarate + L-Glutamate  (cytosol)
   Genes: WP_079214311.1 or WP_079217352.1
   MetaNetX MNXR97908

15. Pyrroline-5-carboxylate reductase, EC 1.5.1.2
   1-Pyrroline-5-carboxylate + 2 H+ + Nicotinamide adenine dinucleotide phosphate - reduced → Nicotinamide adenine dinucleotide phosphate + L-Proline  (cytosol)
   Genes: WP_079218332.1
   Rhea 14109, 14110; KEGG R01251; MetaNetX MNXR102302

16. Proline dehydrogenase, EC 1.5.-.-, 1.5.99.8
   Flavin adenine dinucleotide oxidized + L-Proline → 1-Pyrroline-5-carboxylate + Flavin adenine dinucleotide reduced + H+  (cytosol)
   Genes: WP_079217225.1
   Rhea 26124, 26125; KEGG R10507; MetaNetX MNXR103187

17. Proline dehydrogenase (q8)
   L-Proline + Ubiquinone-8 → 1-Pyrroline-5-carboxylate + H+ + Ubiquinol-8  (cytosol)
   Genes: WP_079217225.1

18. PROR
   L-Proline ⇌ D-Proline  (cytosol)
   Genes: WP_079217229.1 or WP_079217802.1

19. Succinate-semialdehyde dehydrogenase (NAD), EC 1.2.1.16, 1.2.1.24
   H2O + Nicotinamide adenine dinucleotide + Succinic semialdehyde → 2 H+ + Nicotinamide adenine dinucleotide - reduced + Succinate  (cytosol)
   Genes: WP_079215097.1 or WP_079216328.1 or WP_079216875.1 or WP_079217762.1 or WP_079218022.1
   Rhea 13217, 13218; KEGG R00713; MetaNetX MNXR104540

20. Succinate-semialdehyde dehydrogenase (NADP), EC 1.2.1.16, 1.2.1.79
   H2O + Nicotinamide adenine dinucleotide phosphate + Succinic semialdehyde → 2 H+ + Nicotinamide adenine dinucleotide phosphate - reduced + Succinate  (cytosol)
   Genes: WP_079215097.1 or WP_079216328.1 or WP_079216875.1 or WP_079217762.1 or WP_079217894.1
   Rhea 13213, 13214; KEGG R00714; MetaNetX MNXR104541

21. Acetylornithine deacetylase, EC 3.5.1.14, 3.5.1.16
   N2-Acetyl-L-ornithine + H2O → Acetate + Ornithine  (cytosol)
   Genes: WP_079214215.1 or WP_079217100.1 or WP_079218274.1 or WP_079218275.1
   Rhea 15941, 15942; KEGG R00669; MetaNetX MNXR95377

22. Ornithine carbamoyltransferase, EC 2.1.3.3
   Carbamoyl phosphate + Ornithine ⇌ L-Citrulline + H+ + Phosphate  (cytosol)
   Genes: WP_079215813.1
   Rhea 19513, 19514; KEGG R01398; MetaNetX MNXR102137

23. Argininosuccinate synthase, EC 6.3.4.5
   L-Aspartate + ATP + L-Citrulline → AMP + N(omega)-(L-Arginino)succinate + H+ + Diphosphate  (cytosol)
   Genes: WP_079215814.1
   Rhea 10932, 10933; KEGG R01954; MetaNetX MNXR138060

24. Argininosuccinate lyase, EC 4.3.2.1
   N(omega)-(L-Arginino)succinate ⇌ L-Arginine + Fumarate  (cytosol)
   Genes: WP_079214343.1 or WP_079214521.1 or WP_079214837.1 or WP_079215814.1
   Rhea 24020, 24021; KEGG R01086; MetaNetX MNXR138059

25. Arginine racemase
   L-Arginine ⇌ D-Arginine  (cytosol)

26. L Arginine pyruvate transaminase, EC 2.6.1.84
   L-Arginine + Pyruvate ⇌ 2-Oxoarginine + L-Alanine  (cytosol)
   Genes: WP_079214919.1
   Rhea 13833, 13834; KEGG R08197; MetaNetX MNXR96038

27. Oxoarginine decarboxylase, EC 4.1.1.75
   2-Oxoarginine + H+ → CO2 + 4-Guanidinobutanal  (cytosol)
   Rhea 11340, 11341; KEGG R03178; MetaNetX MNXR102132

28. 4 Guanidinobutanoate, EC 1.2.1.54
   4-Guanidinobutanal + H2O + Nicotinamide adenine dinucleotide → 4 Guanidinobutanoate + 2 H+ + Nicotinamide adenine dinucleotide - reduced  (cytosol)
   Genes: WP_079214219.1
   Rhea 14381, 14382; KEGG R03177; MetaNetX MNXR100083

29. 4-Guanidinobutanoate amidinohydrolase, EC 3.5.3.7
   4 Guanidinobutanoate + H2O → 4-Aminobutanoate + Urea  (cytosol)
   Genes: WP_079214342.1
   Rhea 19501, 19502; KEGG R01990; MetaNetX MNXR100467

30. Adenosylmethionine decarboxylase, EC 4.1.1.50
   S-Adenosyl-L-methionine + H+ → S-Adenosylmethioninamine + CO2  (cytosol)
   Rhea 15981, 15982; KEGG R00178; MetaNetX MNXR95455

31. Spermidine synthase, EC 2.5.1.16
   S-Adenosylmethioninamine + Putrescine → 5-Methylthioadenosine + H+ + Spermidine  (cytosol)
   Rhea 12721, 12722; KEGG R01920; MetaNetX MNXR95860

32. 5  methylthioadenosine phosphorylase, EC 2.4.2.28
   5-Methylthioadenosine + Phosphate → 5-Methylthio-5-deoxy-D-ribose 1-phosphate + Adenine  (cytosol)
   Rhea 11852, 11853; KEGG R01402; MetaNetX MNXR101745

33. 5-methylthioribose-1-phosphate isomerase, EC 5.3.1.23
   5-Methylthio-5-deoxy-D-ribose 1-phosphate ⇌ 5-Methylthio-5-deoxy-D-ribulose 1-phosphate  (cytosol)
   Rhea 19989, 19990; KEGG R04420; MetaNetX MNXR101759

34. 5-Methylthio-5-deoxy-D-ribulose 1-phosphate dehydratase, EC 4.2.1.109
   5-Methylthio-5-deoxy-D-ribulose 1-phosphate → 2,3-diketo-5-methylthio-1-phosphopentane + H2O  (cytosol)
   Rhea 15549, 15550; KEGG R07392; MetaNetX MNXR125830

35. Aminopeptidase (pro-gly)
   H2O + L-Prolinylglycine → Glycine + L-Proline  (cytosol)
   Genes: WP_079215570.1 or WP_079218628.1
   Rhea 28799, 28800; MetaNetX MNXR95829

36. Carbamoyl-phosphate synthase (glutamine-hydrolysing), EC 6.3.5.5
   2 ATP + L-Glutamine + H2O + Bicarbonate → 2 ADP + Carbamoyl phosphate + L-Glutamate + 2 H+ + Phosphate  (cytosol)
   Genes: WP_079215864.1 or WP_079215865.1 or (WP_079215864.1 and WP_079215865.1)
   Rhea 18633, 18634; KEGG R00575; MetaNetX MNXR96485

37. Trans-4-Hydroxy-L-proline:NAD+ 5-oxidoreductase Arginine and proline metabolism EC:1.5.1.2, EC 1.5.1.12
   Trans 4 Hydroxy L proline + Nicotinamide adenine dinucleotide ⇌ L 1 Pyrroline 3 hydroxy 5 carboxylate + 2 H+ + Nicotinamide adenine dinucleotide - reduced  (cytosol)
   KEGG R03291; MetaNetX MNXR100698

38. Putrescine acetyltransferase, EC 2.3.1.57
   Acetyl-CoA + Putrescine → N Acetylputrescine + Coenzyme A + H+  (cytosol)
   Genes: WP_079214348.1
   Rhea 25181, 25182; KEGG R01154; MetaNetX MNXR103335

39. N acetylputrescine oxygen oxireductase  deaminating, EC 1.4.3.4
   N Acetylputrescine + H2O + O2 → Hydrogen peroxide + N4 Acetylaminobutanal + Ammonium  (cytosol)
   KEGG R04025; MetaNetX MNXR95900

40. N4 AcetylaminobutanalNAD oxidoreductase, EC 1.2.1.3
   H2O + N4 Acetylaminobutanal + Nicotinamide adenine dinucleotide → 4 Acetamidobutanoate + 2 H+ + Nicotinamide adenine dinucleotide - reduced  (cytosol)
   Genes: WP_079215038.1 or WP_079215377.1 or WP_079216121.1 or WP_079218783.1
   Rhea 31231, 31232; KEGG R05050; MetaNetX MNXR101805

Genes: WP_079216320.1, WP_079214219.1, WP_079215038.1, WP_079215377.1, WP_079218783.1, WP_079217951.1, WP_079217100.1, WP_079219356.1, WP_079214215.1, WP_079218274.1, WP_079218275.1, WP_079215755.1, WP_079214578.1, WP_079218295.1, WP_079215570.1, WP_079218628.1, WP_079214343.1, WP_079214521.1, WP_079214837.1, WP_079215814.1, WP_079214919.1, WP_079215864.1, WP_079215865.1, WP_079214311.1, WP_079217352.1, WP_079216837.1, WP_079217073.1, WP_079214342.1, WP_079216121.1, WP_079215813.1, WP_079217906.1, WP_079216344.1, WP_079217225.1, WP_079218332.1, WP_079217229.1, WP_079217802.1, WP_079214348.1, WP_079215097.1, WP_079216328.1, WP_079216875.1, WP_079217762.1, WP_079218022.1, WP_079217894.1, WP_079215616.1, WP_079215881.1